KB18 (AGStecher/OMM12-Resource): L-lysine biosynthesis II
Organism: Acutalibacter muris
7 reactions and 7 genes.

- ATP + L-Aspartate <-> ADP + 4-Phospho-L-aspartate in the cytosol. ATP:L-aspartate 4-phosphotransferase (EC 2.7.2.4), encoded by QQR29611_1. KEGG R00480; MetaNetX MNXR96085.
- Phosphate + NADP + L-Aspartate4-semialdehyde <-> H+ + NADPH + 4-Phospho-L-aspartate in the cytosol. L-Aspartate-4-semialdehyde:NADP+ oxidoreductase (phosphorylating) (EC 1.2.1.11), encoded by QQR30279_1. KEGG R02291; MetaNetX MNXR96039.
- Pyruvate + L-Aspartate4-semialdehyde -> H+ + H2O + (2S,4S)-4-Hydroxy-2,3,4,5-tetrahydrodipicolinate in the cytosol. L-Aspartate-4-semialdehyde hydro-lyase (adding pyruvate and cyclizing) (EC 4.3.3.7, 4.2.1.52), encoded by QQR30280_1.
- H+ + NADH + (2S,4S)-4-Hydroxy-2,3,4,5-tetrahydrodipicolinate -> H2O + NAD + tetrahydrodipicolinate in the cytosol. 2,3,4,5-Tetrahydrodipicolinate:NAD+ oxidoreductase (EC 1.17.1.8, 1.3.1.26), encoded by QQR30281_1.
- H+ + NADPH + (2S,4S)-4-Hydroxy-2,3,4,5-tetrahydrodipicolinate -> H2O + NADP + tetrahydrodipicolinate in the cytosol. 2,3,4,5-Tetrahydrodipicolinate:NADP+ oxidoreductase (EC 1.17.1.8, 1.3.1.26), encoded by QQR30281_1.
- LL-2,6-Diaminopimelate <-> meso-2,6-Diaminopimelate in the cytosol. LL-2,6-Diaminoheptanedioate 2-epimerase (EC 5.1.1.7), encoded by QQR30789_1 or QQR30792_1. KEGG R02735; MetaNetX MNXR97143.
- H+ + meso-2,6-Diaminopimelate -> CO2 + L-Lysine in the cytosol. meso-2,6-diaminoheptanedioate carboxy-lyase (L-lysine-forming) (EC 4.1.1.20), encoded by QQR30062_1. KEGG R00451; MetaNetX MNXR97141.